SRR9222331.asm1 (Gibbons-Lab/2021_microbiome_course_data), a genome-scale metabolic model of an organism or community that the file does not name: subsystems with one or two reactions
The model file names no subsystems; reactions are grouped by the subsystem or pathway that their identifiers have in BiGG, VMH, KEGG or MetaCyc, so a group may be only a fragment of its pathway.

1 2 Propanediol Catabolism
- (R)-Propane-1,2-diol -> H2O + Propanal in the cytosol. R Propane 1 2 diol dehydratase, no gene assigned.

Alternate Carbon
- H+ + L-Lactaldehyde + NADPH <-> 1,3-Propanediol + NADP+ in the cytosol. 1,3-propanediol dehydrogenase, encoded by k79_62_28.
- D-Mannose <-> D-Glucose in the cytosol. Manose epimerase, no gene assigned.

Alanine, aspartate and glutamate metabolism
- 2-Oxoglutarate + Beta-Alanine <-> L-Glutamate + Malonate semialdehyde in the cytosol. 3-Aminopropanoate 2-oxoglutarate aminotransferase, encoded by k79_41_2.
- L-Aspartate + H+ -> L-Alanine + CO2 in the cytosol. Aspartate 4-decarboxylase (EC 4.1.1.12), encoded by k79_78_34.

Aromatic Acid Breakdown
- 4-Hydroxyphenylacetaldehyde + H2O + NAD+ <-> 4-Hydroxyphenylacetate + 2 H+ + NADH in the cytosol. Aldehyde dehydrogenase  4 hydroxyphenylacetaldehyde  NAD (EC 1.2.1.53), encoded by k79_96_12.

Cofactor and Prosthetic Group Biosynthesis, Thiamine Metabolism
- 4-Hydroxy-benzyl alcohol + NAD+ <-> 4-Hydroxybenzaldehyde + H+ + NADH in the cytosol. 4 hydroxy benzyl alcohol dehydrogenase, no gene assigned.

Aminosugars metabolism
- N-Acetyl-D-glucosamine 6-phosphate <-> N-Acetyl-D-glucosamine 1-phosphate in the cytosol. Phosphoacetylglucosamine mutase (EC 5.4.2.3), encoded by k79_132_66 or k79_77_4.

Riboflavin metabolism
- FMN C17H19N4O9P + H2O -> Phosphate + Riboflavin C17H20N4O6 in the cytosol. Acid phosphatase (FMN) (EC 3.1.3.102, 3.1.3.2), encoded by k79_121_77 or k79_14_19 or k79_64_1.
- 2 5 Diamino 6 hydroxy 4 5 phosphoribosylamino pyrimidine + H2O + H+ -> 5-Amino-6-(5'-phosphoribosylamino)uracil + Ammonium in the cytosol. Diaminohydroxyphosphoribosylaminopyrimidine deaminase, encoded by k79_34_8.

Vitamins & Cofactor Biosynthesis
- Adenosyl cobinamide + H2O <-> Adenosyl-cobyric acid + 1-Aminopropan-2-ol in the cytosol. MNXR85327 (EC 3.5.1.90), no gene assigned.

aminophosphonate metabolism
- 2-Aminoethylphosphonate + Pyruvate -> Phosphonoacetaldehyde + L-Alanine + H+ in the cytosol. 2 aminoethylphosphonate pyruvate transaminase (EC 2.6.1.37), no gene assigned.

Coenzymes and prosthetic groups
- 5-amino-1-(5-phospho-D-ribosyl)imidazole + H2O -> 4-Amino-5-hydroxymethyl-2-methylpyrimidine + Glycolaldehyde + 0.5 O2 + Phosphate in the cytosol. 4 amino 5 hydroxymethyl 2 methylpyrimidine synthetase, encoded by k79_74_79.

IMP Biosynthesis
- 5-amino-1-(5-phospho-D-ribosyl)imidazole + CO2 <-> 5-amino-1-(5-phospho-D-ribosyl)imidazole-4-carboxylate + H+ in the cytosol. Phosphoribosylaminoimidazole carboxylase (EC 4.1.1.21), encoded by k79_129_76 or k79_129_77 or (k79_129_76 and k79_129_77).

Stickland Reaction
- (S)-3-Methyl-2-oxopentanoate + L-Glutamate <-> 2-Oxoglutarate + L-Isoleucine in the cytosol. Branched-chain-amino-acid transaminase, encoded by k79_40_54.
- 2-Oxoglutarate + D-Alanine <-> D-Glutamate + Pyruvate in the cytosol. D-alanine transaminase (EC 2.6.1.21), encoded by k79_78_47.

Glycerolipid metabolism
- D-Glyceraldehyde + H+ + NADPH <-> Glycerol + NADP+ in the cytosol. Alcohol dehydrogenase  glycerol  NADP (EC 1.1.1.2, 1.1.1.21, 1.1.1.372, 1.1.1.72), encoded by k79_110_32 or k79_121_54 or k79_54_16 or k79_70_162.
- D-Glyceraldehyde + H2O + NAD+ -> (R)-Glycerate + 2 H+ + NADH in the cytosol. D-Glyceraldehyde dehydrogenase (EC 1.2.1.3), encoded by k79_96_12.

Tryptophan metabolism
- H2O + Indole 3 acetaldehyde + NAD+ -> 2 H+ + Indole 3 acetate + NADH in the cytosol. Aldehyde dehydrogenase (indole-3-acetaldehyde, NAD) (EC 1.2.1.3), encoded by k79_96_12.
- 2-Oxoglutarate + L-Tryptophan <-> L-Glutamate + Indolepyruvate in the cytosol. Tryptophan transaminase (EC 2.6.1.27), encoded by k79_109_8 or k79_53_16 or k79_70_3.

Lysine degradation
- H2O + (S)-Methylmalonate semialdehyde + NAD+ <-> 2 H+ + Methylmalonate + NADH in the cytosol. ALDH_1, no gene assigned.

Cofactor and Prosthetic Group Biosynthesis, Pantothenate and CoA Biosynthesis
- ATP + H+ + Pantetheine 4'-phosphate -> Dephospho-CoA + Diphosphate in the cytosol. ATP:pantetheine-4'-phosphate adenylyltransferase (EC 2.7.7.3), encoded by k79_47_18.

Pentose and glucuronate interconversions
- L-Arabinose + H+ + NADPH -> L Arabinitol + NADP+ in the cytosol. Arabinose reductase (EC 1.1.1.2, 1.1.1.21), encoded by k79_54_19 or k79_70_162.

Urea cycle/amino group metabolism
- L-Arginine + H2O -> Ornithine + Urea in the cytosol. Arginase (EC 3.5.3.1), encoded by k79_106_52.

Phenylalanine, tyrosine and tryptophan biosynthesis
- L-Arogenate -> CO2 + H2O + L-Phenylalanine in the cytosol. L-Arogenate hydro-lyase (EC 4.2.1.51, 4.2.1.91), encoded by k79_110_45.
- NADP+ + Quinate <-> 3-Dehydroquinate + H+ + NADPH in the cytosol. Quinate dehydrogenase  NADP, encoded by k79_7_58.

Cell Envelope Biosynthesis, Cellulose Metabolism
- Cellobiose + H2O -> 2 D-Glucose in the periplasm. Beta glucosidase  periplasmic, encoded by k79_27_5.

ROS Detoxification
- 2 Hydrogen peroxide -> 2 H2O + O2 in the cytosol. Catalase (EC 1.11.1.21, 1.11.1.6), encoded by k79_61_2.
- 2 H+ + 2 Superoxide anion -> Hydrogen peroxide + O2 in the cytosol. Superoxide dismutase (EC 1.15.1.1), encoded by k79_111_58.

Other function
- Choline + FAD -> Betaine aldehyde + FADH2 in the cytosol. Choline dehydrogenase  FAD dependent (EC 1.1.99.1), encoded by k79_121_54.

Carbon metabolism
- Carbon monoxide + 2 Oxidized ferredoxin + H2O <-> CO2 + 2 Reduced ferredoxin + 2 H+ in the cytosol. MNXR26399, no gene assigned.

One carbon pool by folate
- 7,8-Dihydrofolate + H+ + NADH -> NAD+ + 5,6,7,8-Tetrahydrofolate in the cytosol. Dihydrofolate reductase (NAD+) (EC 1.5.1.3), encoded by k79_96_126 or k79_96_127.
- N1-(5-Phospho-D-ribosyl)glycinamide + H2O + 5,10-Methenyltetrahydrofolate -> N2-Formyl-N1-(5-phospho-D-ribosyl)glycinamide + 2 H+ + 5,6,7,8-Tetrahydrofolate in the cytosol. FGFT_1, encoded by k79_129_82.

Pyrimidine Biosynthesis
- NADH + Orotate + H+ -> (S)-Dihydroorotate + NAD+ in the cytosol. Dihydoorotic acid dehydrogenase (EC 1.3.1.14), encoded by k79_45_35.

Alternate Carbon, Ascorbate and Aldarate Metabolism
- 2,5-diketo-D-gluconate + H+ + NADPH -> 2-Dehydro-D-gluconate + NADP+ in the cytosol. 2 5 diketo D gluconate reductase, encoded by k79_27_33.
- 2 5 Dioxopentanoate + H2O + NADP+ <-> 2-Oxoglutarate + 2 H+ + NADPH in the cytosol. Ketoglutarate semialdehyde dehydrogenase, no gene assigned.

Methionine Salvage
- 2,3-diketo-5-methylthio-1-phosphopentane + H2O -> 1,2-Dihydroxy-5-(methylthio)pent-1-en-3-one + Phosphate in the cytosol. Enolase-phosphatase E1 (EC 3.1.3.77), no gene assigned.

Fatty Acid Degradation
- ATP + CoA + Tetradecanoate (n-C14:0) -> AMP + Diphosphate + Tetradecanoyl-CoA (n-C14:0CoA) in the cytosol. Fatty acid  CoA ligase  tetradecanoate, encoded by k79_44_1.

Methane metabolism
- Formate + NAD+ -> CO2 + NADH in the cytosol. Formate dehydrogenase (EC 1.2.1.2), encoded by k79_110_103 or k79_54_10 or k79_62_23 or k79_96_80.

Phosphate and sulfur
- Flavin mononucleotide reduced C17H21N4O9P + Hexanesulfonate + O2 -> FMN C17H19N4O9P + H2O + H+ + Hexanal + Sulfite in the cytosol. FMN dependent monooxygenase  hexanesulfonate, no gene assigned.
- Flavin mononucleotide reduced C17H21N4O9P + O2 + Taurine -> Aminoacetaldehyde C2H5NO + FMN C17H19N4O9P + H2O + H+ + Sulfite in the cytosol. FMN dependent monooxygenase  taurine, no gene assigned.

Cholesterol metabolism
- Farnesyl diphosphate + Isopentenyl diphosphate -> Geranylgeranyl diphosphate + Diphosphate in the cytosol. Farnesyltranstransferase (EC 2.5.1.29), encoded by k79_113_46 or k79_129_51 or k79_131_19 or k79_74_76.

Glucan Metabolism
- Beta-1,3/1,4-glucan (Barley, n=4, Glc beta1->3,4 Glc) + 3 H2O -> 4 D-Glucose in the cytosol. Glucan hydrolysis by beta-1,4- and beta-1,3 glucosidase, encoded by k79_27_5.
- Beta-1,3/1,4-glucan (Barley, n=6, Glc beta1->3,4 Glc) + 5 H2O -> 6 D-Glucose in the cytosol. Glucan hydrolysis by beta-1,4- and beta-1,3 glucosidase, encoded by k79_27_5.

Glyoxylate Metabolism
- ATP + (R)-Glycerate -> 3-Phospho-D-glycerate + ADP + H+ in the cytosol. Glycerate kinase (EC 2.7.1.31), encoded by k79_111_95.
- Glyoxylate + H+ + NADH -> Glycolate + NAD+ in the cytosol. Glycolate dehydrogenase (NAD) (EC 1.1.1.26, 1.1.1.29, 1.1.1.79), encoded by k79_74_68.

Glutathione metabolism
- 2 Reduced glutathione + Hydrogen peroxide -> Oxidized glutathione + 2 H2O in the extracellular space. Glutathione peroxidase (EC 1.11.1.9), encoded by k79_111_120.
- 2 Reduced glutathione + Hydrogen peroxide -> Oxidized glutathione + 2 H2O in the cytosol. Glutathione peridoxase (EC 1.11.1.9), encoded by k79_111_120 or k79_44_1 or k79_6_19.

Hydrogen production
- H+ + NADPH <-> Hydrogen + NADP+ in the cytosol. Bidirectional [NiFe] Hydrogenase (EC 1.12.1.3, 1.12.1.5), encoded by k79_110_102 and k79_110_103 and k79_110_111.

Lipids
- 3-Hydroxy-2-methylpropanoate + NAD+ -> H+ + S Methylmalonate semialdehyde + NADH in the cytosol. 3 hydroxyacyl CoA dehydrogenase, no gene assigned.
- Acetyl-CoA + 17 H+ + 6 Malonyl CoA + 12 NADPH -> 6 CO2 + 7 CoA + 5 H2O + 12 NADP+ + Tetradecanoate (n-C14:0) in the cytosol. B-ketoacyl synthetase (n-C14:0) (EC 2.3.1.41), encoded by (k79_27_79 and k79_27_81 and k79_27_82 and k79_27_83) or (k79_27_79 and k79_27_81 and k79_27_82 and k79_27_83 and k79_27_84).

Nitrite metabolism
- 2 H+ + Hydroxylamine + NADH <-> H2O + NAD+ + Ammonium in the cytosol. Hydroxylamine reductase (EC 1.7.1.10, 1.7.99.1), encoded by k79_131_39.
- Nitrate + Reduced thioredoxin -> H2O + Nitrite + Oxidized thioredoxin in the cytosol. NTRARz, encoded by k79_44_1.

Teichoic acid biosynthesis
- All trans Hexaprenyl diphosphate + Isopentenyl diphosphate -> All-trans-Heptaprenyl diphosphate + Diphosphate in the cytosol. Trans-hexaprenyltranstransferase (EC 2.5.1.-), encoded by k79_129_51 or k79_74_76.

Sulfite metabolism
- Mercaptopyruvate + Sulfite -> Pyruvate + Thiosulfate in the cytosol. 3-Mercaptopyruvate:Cyanide Sulfurtransferase, no gene assigned.

Citrate cycle (TCA cycle)
- Isocitrate + NAD+ <-> 2-Oxoglutarate + CO2 + NADH in the cytosol. Isocitrate dehydrogenase (NAD) (EC 1.1.1.286, 1.1.1.41), encoded by k79_109_28.

Fatty acid elongation
- Acetyl-CoA + 20 H+ + 7 Malonyl CoA + 14 NADPH -> 7 CO2 + 8 CoA + 6 H2O + Hexadecanoate (n-C16:0) + 14 NADP+ in the cytosol. B-ketoacyl synthetase (palmitate, n-C16:0) (EC 2.3.1.41, 2.3.1.85), encoded by (k79_27_79 and k79_27_83) or (k79_27_81 and k79_27_82 and k79_27_83) or (k79_27_79 and k79_27_81 and k79_27_82 and k79_27_83 and k79_27_84).

Laminarine Metabolism
- H2O + Laminaribiose -> 2 D-Glucose in the cytosol. Laminaribiase, encoded by k79_27_5.

Photosynthesis
- H+ + NADPH + 0.5 O2 -> H2O + NADP+ in the cytosol. Mehler reaction (EC 1.6.3.2), encoded by k79_96_78.

Inositol Metabolism
- CoA + Malonate semialdehyde + NAD+ -> Acetyl-CoA + CO2 + NADH in the cytosol. Methylmalonate-semialdehyde dehydrogenase (malonic semialdehyde) (EC 1.2.1.18, 1.2.1.27), no gene assigned.

Propanoate metabolism
- CoA + (S)-Methylmalonate semialdehyde + NAD+ -> CO2 + NADH + Propanoyl-CoA in the cytosol. (S)-Methylmalonate semialdehyde:NAD+ oxidoreductase (CoA-propanoylating) (EC 1.2.1.27), no gene assigned.

Nicotinate and nicotinamide metabolism
- H+ + Nicotinate + 5-Phospho-alpha-D-ribose 1-diphosphate <-> Nicotinate D-ribonucleotide + Diphosphate in the cytosol. NAPRTase (rev) (EC 2.4.2.11), encoded by k79_55_15.
- L-Aspartate + NADP+ -> 2 H+ + Iminoaspartate + NADPH in the cytosol. L-aspartate oxidase (EC 1.4.1.21), no gene assigned.

Channel-type facilitator
- Nitrite [cytosol] <-> Nitrite [extracellular space]. Nitrite transport, extracellular, encoded by k79_101_23 or k79_43_78.
- Zinc [extracellular space] -> Zinc [cytosol]. Cation Diffusion Facilitator (Cdf) Tcdb:2.A.4.2.3, encoded by k79_27_7 or k79_62_29 or k79_70_120 or k79_96_13.

beta-Alanine metabolism
- L-Carnosine + H2O -> Beta-Alanine + L-Histidine in the cytosol. Nalpha-(beta-alanyl)-L-histidine hydrolase IR, encoded by k79_55_18.

Respiratory chain
- 3 H+ [cytosol] + Menaquinone 6 [cytosol] + NADPH [cytosol] -> 2 H+ [extracellular space] + Menaquinol 6 [cytosol] + NADP+ [cytosol]. NDH 1, encoded by k79_110_102.

Other
- H+ + Ammonia <-> Ammonium in the cytosol. Ammomnium proton dissociation, spontaneous (no gene).

Biomass and maintenance functions
- ATP + H2O -> ADP + H+ + Phosphate in the cytosol. Nucleoside-triphosphatase (ATP) (EC 3.6.1.15, 3.6.1.3, 3.6.1.5, 3.6.1.8, 3.6.3.1, 3.6.3.10, 3.6.3.11, 3.6.3.12, 3.6.3.14, 3.6.3.15, 3.6.3.16, 3.6.3.17, 3.6.3.18, 3.6.3.19, 3.6.3.2, 3.6.3.20, 3.6.3.21, 3.6.3.22, 3.6.3.23, 3.6.3.24, 3.6.3.25, 3.6.3.26, 3.6.3.27, 3.6.3.28, 3.6.3.29, 3.6.3.3, 3.6.3.30, 3.6.3.31, 3.6.3.32, 3.6.3.33, 3.6.3.34, 3.6.3.35, 3.6.3.36, 3.6.3.37, 3.6.3.38, 3.6.3.39, 3.6.3.4, 3.6.3.40, 3.6.3.41, 3.6.3.42, 3.6.3.43, 3.6.3.44, 3.6.3.46, 3.6.3.47, 3.6.3.48, 3.6.3.49, 3.6.3.5, 3.6.3.50, 3.6.3.51, 3.6.3.52, 3.6.3.53, 3.6.3.54, 3.6.3.6, 3.6.3.7, 3.6.3.8, 3.6.3.9, 3.6.4.1, 3.6.4.10, 3.6.4.11, 3.6.4.12, 3.6.4.13, 3.6.4.2, 3.6.4.3, 3.6.4.4, 3.6.4.5, 3.6.4.6, 3.6.4.7, 3.6.4.8, 3.6.4.9), encoded by k79_89_6 or k79_96_69.
- ATP + H2O -> ADP + H+ + Phosphate in the cytosol. ATP maintenance requirement (EC 3.6.1.15, 3.6.1.3, 3.6.1.5), no gene assigned.

Ubiquinone and other terpenoid-quinone biosynthesis
- All-trans-Heptaprenyl diphosphate + Isopentenyl diphosphate -> All-trans-Octaprenyl diphosphate + Diphosphate in the cytosol. R05611, encoded by k79_129_51 or k79_74_76.

ORN transport
- ATP [cytosol] + H2O [cytosol] + Ornithine [extracellular space] -> ADP [cytosol] + H+ [cytosol] + Ornithine [cytosol] + Phosphate [cytosol]. Ornithine transport via ABC system (EC 3.6.3.21), encoded by k79_1_20.

Porphyrin and chlorophyll metabolism
- Dihydrosirohydrochlorin + NADP+ -> H+ + NADPH + Sirohydrochlorin in the cytosol. PC2DHG, encoded by k79_41_5.

Phenylalanine metabolism
- H+ + L-Phenylalanine -> CO2 + Phenethylamine in the cytosol. L-Phenylalanine carboxy-lyase (EC 4.1.1.28, 4.1.1.53), encoded by k79_106_49.
- H2O + O2 + Phenethylamine -> Hydrogen peroxide + Ammonium + Phenylacetaldehyde in the cytosol. Phenethylamine oxidase (EC 1.4.3.21, 1.4.3.22, 1.4.3.4, 1.4.3.6), no gene assigned.

Aromatic Compounds Degradation, Phenylacetyl CoA Catabolom
- Phenylethyl alcohol + Pyrroloquinoline-quinone + H+ -> Phenylacetaldehyde + Reduced pyrroloquinoline-quinone in the periplasm. PhenylethylalcoholPQQ oxidoreductase, no gene assigned.

Aromatic Compounds Degradation, Homogentisate pathway
- O2 + L-Phenylalanine + Tetrahydromonapterin -> Dihydromonapterin + H2O + L-Tyrosine in the cytosol. L Phenylalanine tetrahydrobiopterinoxygen oxidoreductase  Tetrahydromonapterin, no gene assigned.

Phosphonate and phosphate metabolism
- Phosphonoacetaldehyde + H2O + H+ + NAD+ -> NADH + Phosphonoacetate in the cytosol. PHHL2, encoded by k79_96_12.
- H2O + Phosphonoacetate <-> Acetate + 3 H+ + Phosphate in the cytosol. PHHL, encoded by k79_108_9.

Inorganic polyphosphates metabolism
- 47 GDP + Polyphosphate 50 -> 47 GTP + Inorganic triphosphate in the cytosol. Polyphosphate utilization  GDP dependent, encoded by k79_121_87.
- 47 ATP + Inorganic triphosphate <-> 47 ADP + Polyphosphate 50 in the cytosol. Polyphosphate kinase  PolyP synthesis, encoded by k79_121_87.

CoA Biosynthesis
- D-4'-Phosphopantothenate + ATP + L-Cysteine -> N-((R)-4-Phosphopantothenoyl)-L-cysteine + AMP + H+ + Diphosphate in the cytosol. 4'-Phosphopantothenate:L-cysteine ligase (EC 6.3.2.5), encoded by k79_53_26.

Translation
- Alpha-D-Ribose 5-phosphate + Uracil -> H2O + Pseudouridine 5 phosphate in the cytosol. Pseudouridylate synthase, encoded by k79_111_11 or k79_89_16.

Raffinose Metabolism
- H2O + Raffinose -> D-Fructose + Melibiose in the cytosol. Raffinose hydrolyzing enzyme (EC 3.2.1.26), encoded by k79_117_37 or k79_78_48.

Alternate Carbon source
- H2O + Raffinose -> D-Fructose + Melibiose in the periplasm. Raffinose hydrolase (EC 3.2.1.26), encoded by k79_117_37.

Glycogen and sucrose metabolism
- D-Fructose 6-phosphate + UDPglucose -> H+ + Sucrose 6-phosphate + UDP in the cytosol. Sucrose phosphate synthase (EC 2.4.1.14), encoded by k79_73_14.
- H2O + Sucrose 6-phosphate -> Phosphate + Sucrose in the cytosol. Sucrose-phosphate phosphatase (EC 3.1.3.24), encoded by k79_129_50.

FUM transport
- Fumarate [extracellular space] + Succinate [cytosol] <-> Fumarate [cytosol] + Succinate [extracellular space]. Succinate:fumarate antiporter, no gene assigned.

Thiamin Biosynthesis
- L-Cysteine + 1-deoxy-D-xylulose + L-Tyrosine -> 4-Hydroxy-benzyl alcohol + 4-Methyl-5-(2-hydroxyethyl)-thiazole + CO2 + H2O + 2 H+ + Ammonium + Pyruvate in the cytosol. THZSN, encoded by k79_96_139.

Aminosugar metabolism
- H2O + UDP-N-acetyl-D-glucosamine <-> N-Acetyl-D-mannosamine + H+ + UDP in the cytosol. UDP-N-acetyl-D-glucosamine 2-epimerase (Hydrolysis) (EC 3.2.1.183, 5.1.3.14, 5.1.3.7), encoded by k79_19_6 or k79_74_23.
- UDP-N-acetyl-D-glucosamine <-> UDP-N-acetyl-D-galactosamine in the cytosol. UDP-N-acetylglucosamine 4-epimerase (EC 5.1.3.2, 5.1.3.7), encoded by k79_19_6 or k79_40_48.

Amino sugar and nucleotide sugar metabolism
- H+ + NADH + UDP-N-acetyl-3-O-(1-carboxyvinyl)-D-glucosamine -> NAD+ + UDP-N-acetylmuramate in the cytosol. UAGHD, encoded by k79_131_66.

Peptidoglycan Metabolism
- Undecaprenyl-diphospho-N-acetylmuramoyl-L-alanyl-gamma-D-glutamyl-L-lysyl-D-alanyl-D-alanine + UDP-N-acetyl-D-glucosamine -> H+ + Undecaprenyl-diphospho-N-acetylmuramoyl-(N-acetylglucosamine)-L-alanyl-gamma-D-glutamyl-L-lysyl-D-alanyl-D-alanine + UDP in the cytosol. UDP-N-acetylglucosamine-N-acetylmuramyl-(pentapeptide)pyrophosphoryl-undecaprenol N-acetylglucosamine transferase (EC 2.4.1.227), encoded by k79_131_65.